One subsystem of filtered-Reactions.tbl (DriesClose/Validation-PaRMMoSaHN), a genome-scale metabolic model of an organism or community that the file does not name: 18 reactions and 3 genes.

- H2O + O2 + Tryptamine → NH3 + H2O2 + Indoleacetaldehyde in the cytosol. Tryptamine:oxygen oxidoreductase(deaminating)(flavin-containing) (EC 1.4.3.4, 1.4.3.9), encoded by KDHFCO_01180 or KDHFCO_08345 or KDHFCO_08350.
- H2O + O2 + Tyramine → NH3 + H2O2 + 4-Hydroxyphenylacetaldehyde in the cytosol. Tyramine:oxygen oxidoreductase(deaminating)(flavin-containing) (EC 1.4.3.4, 1.4.3.9), encoded by KDHFCO_01180 or KDHFCO_08345 or KDHFCO_08350.
- H2O + O2 + Aminoacetone → NH3 + H2O2 + 2-Oxopropanal in the cytosol. Aminoacetone:oxygen oxidoreductase(deaminating)(flavin-containing) (EC 1.4.3.4, 1.4.3.9), encoded by KDHFCO_01180 or KDHFCO_08345 or KDHFCO_08350.
- H2O + O2 + Arterenol → NH3 + H2O2 + 3,4-Dihydroxymandelaldehyde in the cytosol. 4-[(1R)-2-Amino-1-hydroxyethyl]-1,2-benzenediol:oxygen oxidoreductase(deaminating)(flavin-containing) (EC 1.4.3.4, 1.4.3.9), encoded by KDHFCO_01180 or KDHFCO_08345 or KDHFCO_08350.
- H2O + O2 + Phenethylamine → NH3 + H2O2 + alpha-Tolualdehyde in the cytosol. Phenethylamine:oxygen oxidoreductase (deaminating) (EC 1.4.3.4, 1.4.3.9), encoded by KDHFCO_01180 or KDHFCO_08345 or KDHFCO_08350.
- H2O + O2 + Serotonin → NH3 + H2O2 + 5-Hydroxyindoleacetaldehyde in the cytosol. 5-Hydroxytryptamine:oxygen oxidoreductase(deaminating)(flavin-containing) (EC 1.4.3.4, 1.4.3.9), encoded by KDHFCO_01180 or KDHFCO_08345 or KDHFCO_08350.
- H2O + O2 + L-Adrenaline → H2O2 + Methanamine + 3,4-Dihydroxymandelaldehyde in the cytosol. 4-[(1R)-1-Hydroxy-2-(methylamino)ethyl]-1,2-benzenediol:oxygen oxidoreductase(deaminating)(flavin-containing) (EC 1.4.3.4, 1.4.3.9), encoded by KDHFCO_01180 or KDHFCO_08345 or KDHFCO_08350.
- H2O + O2 + N-Acetylputrescine → NH3 + H2O2 + N4-Acetylaminobutanal in the cytosol. N-Acetylputrescine:oxygen oxidoreductase(deaminating)(flavin-containing) (EC 1.4.3.4, 1.4.3.9), encoded by KDHFCO_01180 or KDHFCO_08345 or KDHFCO_08350.
- H2O + O2 + Dopamine → NH3 + H2O2 + Protocatechuatealdehyde in the cytosol. 4-(2-Aminoethyl)-1,2-benzenediol:oxygen oxidoreductase(deaminating)(flavin-containing) (EC 1.4.3.4, 1.4.3.9), encoded by KDHFCO_01180 or KDHFCO_08345 or KDHFCO_08350.
- H2O + O2 + 3-Methylhistamine → NH3 + H2O2 + Methylimidazoleacetaldehyde in the cytosol. N-Methylhistamine:oxygen oxidoreductase (deaminating) (copper-containing) (EC 1.4.3.4, 1.4.3.9), encoded by KDHFCO_01180 or KDHFCO_08345 or KDHFCO_08350.
- H2O + O2 + 3-Methoxytyramine → NH3 + H2O2 + 3-Methoxy-4-hydroxyphenylacetaldehyde in the cytosol. 3-Methoxytyramine:oxygen oxidoreductase (deaminating) (copper-containing) (EC 1.4.3.4, 1.4.3.9), encoded by KDHFCO_01180 or KDHFCO_08345 or KDHFCO_08350.
- H2O + O2 + L-Normetanephrine → NH3 + H2O2 + 3-Methoxy-4-hydroxyphenylglycolaldehyde in the cytosol. L-Normetanephrine:oxygen oxidoreductase (deaminating) (copper-containing) (EC 1.4.3.4, 1.4.3.9), encoded by KDHFCO_01180 or KDHFCO_08345 or KDHFCO_08350.
- H2O + O2 + L-Metanephrine → H2O2 + Methanamine + 3-Methoxy-4-hydroxyphenylglycolaldehyde in the cytosol. L-Metanephrine:oxygen oxidoreductase (deaminating) (flavin-containing) (EC 1.4.3.4, 1.4.3.9), encoded by KDHFCO_01180 or KDHFCO_08345 or KDHFCO_08350.
- O2 + 3-Hydroxykynurenamine → NH3 + H2O2 + Quinoline-4,8-diol in the cytosol. 3-Hydroxykynurenamine:oxygen oxidoreductase(deaminating)(flavin-containing) (EC 1.4.3.4, 1.4.3.9), encoded by KDHFCO_01180 or KDHFCO_08345 or KDHFCO_08350.
- O2 + 5-Hydroxykynurenamine → NH3 + H2O2 + Quinoline-4,6-diol in the cytosol. 5-Hydroxykynurenamine:oxygen oxidoreductase(deaminating)(flavin-containing) (EC 1.4.3.4, 1.4.3.9), encoded by KDHFCO_01180 or KDHFCO_08345 or KDHFCO_08350.
- H2O + O2 + Didemethylcitalopram → NH3 + H2O2 + Citalopram aldehyde in the cytosol. didemethylcitalopram:oxygen oxidoreductase(deaminating)(flavin-containing) (EC 1.4.3.4, 1.4.3.9), encoded by KDHFCO_01180 or KDHFCO_08345 or KDHFCO_08350.
- H2O + O2 + Citalopram → H2O2 + Citalopram aldehyde + (CH3)2NH in the cytosol. Citalopram:oxygen oxidoreductase(deaminating)(flavin-containing) (EC 1.4.3.4, 1.4.3.9), encoded by KDHFCO_01180 or KDHFCO_08345 or KDHFCO_08350.
- H2O + O2 + Demethylcitalopram → H2O2 + Methanamine + Citalopram aldehyde in the cytosol. Demethylcitalopram:oxygen oxidoreductase(deaminating)(flavin-containing) (EC 1.4.3.4, 1.4.3.9), encoded by KDHFCO_01180 or KDHFCO_08345 or KDHFCO_08350.

Genes: KDHFCO_01180, KDHFCO_08345, KDHFCO_08350

Subsystem: L-tryptophan degradation VI (via tryptamine)